iYL1228 strain model iKP_SK1193: Pentose and Glucuronate Interconversions
Organism: Klebsiella pneumoniae strain iKP_SK1193
6 reactions and 6 genes.

1. Mannonate oxidoreductase (MANAO), EC 1.1.1.57
   D-Mannonate + NAD+ ⇌ D-Fructuronate + H+ + NADH  (cytosol)
   Genes: KPSK_04423

2. Ribitol transport in via proton symporter (Rbtt2)
   H+ [extracellular space] + Ribitol [extracellular space] → H+ [cytosol] + Ribitol [cytosol]
   Genes: KPSK_00774

3. Ribitol dehydrogenase (RBTDG), EC 1.1.1.56
   NAD+ + Ribitol ⇌ H+ + NADH + D-Ribulose  (cytosol)
   Genes: KPSK_00772

4. D-ribulokinase (D-ribulose) (RBK_Dr), EC 2.7.1.16, 2.7.1.47
   ATP C10H12N5O13P3 + D-Ribulose → ADP C10H12N5O10P2 + H+ + D-Ribulose 5-phosphate  (cytosol)
   Genes: KPSK_00773

5. D-arabinitol transport in via proton symporter (ABTpp2)
   D-Arabitol [extracellular space] + H+ [extracellular space] → D-Arabitol [cytosol] + H+ [cytosol]
   Genes: KPSK_00767

6. D-arabitol dehydrogenase (ABTDG), EC 1.1.1.11
   D-Arabitol + NAD+ ⇌ H+ + NADH + D-Xylulose  (cytosol)
   Genes: KPSK_00769